Xenobiotics metabolism in Homo sapiens
Subsystem of blankName (saracardoso/Metabolic_Models), a genome-scale metabolic model of Homo sapiens. It holds 122 reactions and 98 genes.

reaction | equation | compartment | EC | gene rule | PMID
MAR06992 | benzo[a]pyrene + H+ + NADPH + O2 → benzo[a]pyrene-9,10-oxide + H2O + NADP+ | cytosol | 1.14.14.1 | CYP3A43 or CYP3A5 or CYP2C18 or CYP1B1 or CYP2C9 or CYP2C8 or CYP1A1 or CYP3A4 or CYP3A7 or CYP2C19 or CYP3A7-CYP3A51P | - Closed in the default model.
MAR06997 | benzo[a]pyrene-9,10-oxide → 9-hydroxybenzo[a]pyrene | cytosol | - | - | - Closed in the default model.
MAR07000 | 9-hydroxybenzo[a]pyrene + H+ + NADPH + O2 → 9-hydroxybenzo[a]pyrene-4,5-oxide + H2O + NADP+ | cytosol | 1.14.14.1 | CYP3A43 or CYP3A5 or CYP2C18 or CYP1B1 or CYP2C9 or CYP2C8 or CYP1A1 or CYP3A4 or CYP3A7 or CYP2C19 or CYP3A7-CYP3A51P | - Closed in the default model.
MAR06993 | benzo[a]pyrene + H+ + NADPH + O2 → benzo[a]pyrene-7,8-oxide + H2O + NADP+ | cytosol | 1.14.14.1 | CYP3A43 or CYP3A5 or CYP2C18 or CYP1B1 or CYP2C9 or CYP2C8 or CYP1A1 or CYP3A4 or CYP3A7 or CYP2C19 or CYP3A7-CYP3A51P | - Closed in the default model.
MAR06996 | benzo[a]pyrene-7,8-oxide + H2O → benzo[a]pyrene-7,8-diol | cytosol | 3.3.2.9 | EPHX1 | - Closed in the default model.
MAR06998 | benzo[a]pyrene-7,8-diol + GSH + H+ → 7,8-dihydro-7-hydroxy-8-S-glutathionyl-benzo[a]pyrene + H2O | cytosol | 2.5.1.18 | MGST1 or GSTO2 or GSTP1 or MGST2 or GSTT2 or GSTM1 or GSTM5 or GSTM3 or MGST3 or GSTO1 or GSTM4 or GSTA4 or GSTA3 or GSTA5 or GSTK1 or GSTM2 or GSTA1 or GSTA2 | - Closed in the default model.
MAR06999 | benzo[a]pyrene-7,8-diol + H+ + NADPH + O2 → benzo[a]pyrene-7,8-dihydrodiol-9,10-oxide + H2O + NADP+ | cytosol | 1.14.14.1 | CYP3A43 or CYP3A5 or CYP2C18 or CYP1B1 or CYP2C9 or CYP2C8 or CYP1A1 or CYP3A4 or CYP3A7 or CYP2C19 or CYP3A7-CYP3A51P | - Closed in the default model.
MAR06994 | benzo[a]pyrene + H+ + NADPH + O2 → benzo[a]pyrene-4,5-oxide + H2O + NADP+ | cytosol | 1.14.14.1 | CYP3A43 or CYP3A5 or CYP2C18 or CYP1B1 or CYP2C9 or CYP2C8 or CYP1A1 or CYP3A4 or CYP3A7 or CYP2C19 or CYP3A7-CYP3A51P | - Closed in the default model.
MAR06995 | 4,5-dihydro-4-hydroxy-5-S-glutathionyl-benzo[a]pyrene → benzo[a]pyrene-4,5-oxide + GSH + H+ | cytosol | 2.5.1.18 | MGST1 or GSTO2 or GSTP1 or MGST2 or GSTT2 or GSTM1 or GSTM5 or GSTM3 or MGST3 or GSTO1 or GSTM4 or GSTA4 or GSTA3 or GSTA5 or GSTK1 or GSTM2 or GSTA1 or GSTA2 | - Closed in the default model.
MAR07003 | (1R,2S)-naphthalene 1,2-oxide + GSH → (1R)-hydroxy-(2R)-glutathionyl-1,2-dihydronaphthalene + H+ | cytosol | 2.5.1.18 | MGST1 or GSTO2 or GSTP1 or MGST2 or GSTT2 or GSTM1 or GSTM5 or GSTM3 or MGST3 or GSTO1 or GSTM4 or GSTA4 or GSTA3 or GSTA5 or GSTK1 or GSTM2 or GSTA1 or GSTA2 | - Closed in the default model.
MAR07013 | (1S,2R)-naphthalene 1,2-oxide + GSH → (1S)-hydroxy-(2S)-glutathionyl-1,2-dihydronaphthalene + H+ | cytosol | 2.5.1.18 | MGST1 or GSTO2 or GSTP1 or MGST2 or GSTT2 or GSTM1 or GSTM5 or GSTM3 or MGST3 or GSTO1 or GSTM4 or GSTA4 or GSTA3 or GSTA5 or GSTK1 or GSTM2 or GSTA1 or GSTA2 | - Closed in the default model.
MAR07022 | aflatoxin B1-exo-8,9-epoxide + GSH + H+ → aflatoxin B1-exo-8,9-epoxide-GSH | cytosol | 2.5.1.18 | MGST1 or GSTO2 or GSTP1 or MGST2 or GSTT2 or GSTM1 or GSTM5 or GSTM3 or MGST3 or GSTO1 or GSTM4 or GSTA4 or GSTA3 or GSTA5 or GSTK1 or GSTM2 or GSTA1 or GSTA2 | - Closed in the default model.
MAR07029 | GSH + trichloroethene → hydrochloride + S-(1,2-dichlorovinyl)glutathione | cytosol | 2.5.1.18 | MGST1 or GSTO2 or GSTP1 or MGST2 or GSTT2 or GSTM1 or GSTM5 or GSTM3 or MGST3 or GSTO1 or GSTM4 or GSTA4 or GSTA3 or GSTA5 or GSTK1 or GSTM2 or GSTA1 or GSTA2 | - Closed in the default model.
MAR07041 | bromobenzene-3,4-oxide + GSH + H+ → 3,4-dihydro-3-hydroxy-4-S-glutathionyl bromobenzene | cytosol | 2.5.1.18 | MGST1 or GSTO2 or GSTP1 or MGST2 or GSTT2 or GSTM1 or GSTM5 or GSTM3 or MGST3 or GSTO1 or GSTM4 or GSTA4 or GSTA3 or GSTA5 or GSTK1 or GSTM2 or GSTA1 or GSTA2 | - Closed in the default model.
MAR07050 | bromobenzene-2,3-oxide + GSH + H+ → 2,3-dihydro-2-S-glutathionyl-3-hydroxy bromobenzene | cytosol | 2.5.1.18 | MGST1 or GSTO2 or GSTP1 or MGST2 or GSTT2 or GSTM1 or GSTM5 or GSTM3 or MGST3 or GSTO1 or GSTM4 or GSTA4 or GSTA3 or GSTA5 or GSTK1 or GSTM2 or GSTA1 or GSTA2 | - Closed in the default model.
MAR07079 | 1-nitronaphthalene-5,6-oxide + GSH + H+ → 1-nitro-5-hydroxy-6-glutathionyl-5,6-dihydronaphthalene | cytosol | 2.5.1.18 | MGST1 or GSTO2 or GSTP1 or MGST2 or GSTT2 or GSTM1 or GSTM5 or GSTM3 or MGST3 or GSTO1 or GSTM4 or GSTA4 or GSTA3 or GSTA5 or GSTK1 or GSTM2 or GSTA1 or GSTA2 | - Closed in the default model.
MAR07080 | 1-nitronaphthalene-5,6-oxide + GSH + H+ → 1-nitro-5-glutathionyl-6-hydroxy-5,6-dihydronaphthalene | cytosol | 2.5.1.18 | MGST1 or GSTO2 or GSTP1 or MGST2 or GSTT2 or GSTM1 or GSTM5 or GSTM3 or MGST3 or GSTO1 or GSTM4 or GSTA4 or GSTA3 or GSTA5 or GSTK1 or GSTM2 or GSTA1 or GSTA2 | - Closed in the default model.
MAR07083 | 1-nitronaphthalene-7,8-oxide + GSH + H+ → 1-nitro-7-hydroxy-8-glutathionyl-7,8-dihydronaphthalene | cytosol | 2.5.1.18 | MGST1 or GSTO2 or GSTP1 or MGST2 or GSTT2 or GSTM1 or GSTM5 or GSTM3 or MGST3 or GSTO1 or GSTM4 or GSTA4 or GSTA3 or GSTA5 or GSTK1 or GSTM2 or GSTA1 or GSTA2 | - Closed in the default model.
MAR07084 | 1-nitronaphthalene-7,8-oxide + GSH + H+ → 1-nitro-7-glutathionyl-8-hydroxy-7,8-dihydronaphthalene | cytosol | 2.5.1.18 | MGST1 or GSTO2 or GSTP1 or MGST2 or GSTT2 or GSTM1 or GSTM5 or GSTM3 or MGST3 or GSTO1 or GSTM4 or GSTA4 or GSTA3 or GSTA5 or GSTK1 or GSTM2 or GSTA1 or GSTA2 | - Closed in the default model.
MAR07089 | 2,2-dichloroacetaldehyde + GSH + H+ → S-(2,2-dichloro-1-hydroxy)ethyl glutathione | cytosol | 2.5.1.18 | MGST1 or GSTO2 or GSTP1 or MGST2 or GSTT2 or GSTM1 or GSTM5 or GSTM3 or MGST3 or GSTO1 or GSTM4 or GSTA4 or GSTA3 or GSTA5 or GSTK1 or GSTM2 or GSTA1 or GSTA2 | - Closed in the default model.
MAR07100 | 2-bromoacetaldehyde + GSH → 2 H+ + hydrobromic acid + S-(formylmethyl)glutathione | cytosol | 2.5.1.18 | MGST1 or GSTO2 or GSTP1 or MGST2 or GSTT2 or GSTM1 or GSTM5 or GSTM3 or MGST3 or GSTO1 or GSTM4 or GSTA4 or GSTA3 or GSTA5 or GSTK1 or GSTM2 or GSTA1 or GSTA2 | - Closed in the default model.
MAR07106 | 3 H+ + S-(formylmethyl)glutathione → S-(2-hydroxyethyl)glutathione | cytosol | - | - | - Closed in the default model.
MAR07103 | 1,2-dibromoethane + GSH → glutathione episulfonium ion + 2 H+ + 2 hydrobromic acid | cytosol | - | MGST1 or GSTO2 or GSTP1 or MGST2 or GSTT2 or GSTT2B or GSTM1 or GSTM5 or GSTM3 or MGST3 or GSTO1 or GSTM4 or GSTA4 or GSTA3 or GSTA5 or GSTK1 or GSTM2 or GSTA1 or GSTA2 | - Closed in the default model.
MAR07104 | glutathione episulfonium ion + H2O → S-(2-hydroxyethyl)glutathione | cytosol | - | - | - Closed in the default model.
MAR07001 | H+ + NADPH + naphthalene + O2 → (1R,2S)-naphthalene 1,2-oxide + H2O + NADP+ | cytosol | 1.14.14.1 | CYP3A43 or CYP3A5 or CYP2C18 or CYP1B1 or CYP2C9 or CYP2C8 or CYP1A1 or CYP3A4 or CYP3A7 or CYP2C19 or CYP3A7-CYP3A51P | - Closed in the default model.
MAR07004 | (1R,2S)-naphthalene 1,2-oxide + H2O → 1,2-dihydronaphthalene-1,2-diol | cytosol | 3.3.2.9 | EPHX1 | - Closed in the default model.
MAR07005 | 1,2-dihydronaphthalene-1,2-diol + NADP+ → H+ + NADPH + naphthalene-1,2-diol | cytosol | 1.3.1.20 | DHDH or AKR1C2 or AKR1C1 or AKR1C3 or AKR1C4 | - Closed in the default model.
MAR07006 | naphthalene-1,2-diol → 1,2-naphthoquinone + 2 H+ | cytosol | - | - | - Closed in the default model.
MAR07007 | 1,2-dihydronaphthalene-1,2-diol + H+ + NADPH + O2 → 1,2-dihydroxy-3,4-epoxy-1,2,3,4-tetrahydronaphthalene + H2O + NADP+ | cytosol | - | - | - Closed in the default model.
MAR07008 | (1R,2S)-naphthalene 1,2-oxide → 1-naphthol | cytosol | - | - | - Closed in the default model.
MAR07009 | 1-naphthol + H+ + NADPH + O2 → 1,4-dihydroxynaphthalene + H2O + NADP+ | cytosol | - | - | - Closed in the default model.
MAR07010 | 1,4-dihydroxynaphthalene → 1,4-naphthoquinone + 2 H+ | cytosol | - | - | - Closed in the default model.
MAR07011 | (1R,2S)-naphthalene 1,2-oxide → 2-naphthol | cytosol | - | - | - Closed in the default model.
MAR07012 | 2-naphthol + H+ + NADPH + O2 → H2O + NADP+ + naphthalene-1,2-diol | cytosol | - | - | - Closed in the default model.
MAR07002 | H+ + NADPH + naphthalene + O2 → (1S,2R)-naphthalene 1,2-oxide + H2O + NADP+ | cytosol | 1.14.14.1 | CYP3A43 or CYP3A5 or CYP2C18 or CYP1B1 or CYP2C9 or CYP2C8 or CYP1A1 or CYP3A4 or CYP3A7 or CYP2C19 or CYP3A7-CYP3A51P | - Closed in the default model.
MAR07014 | (1S,2R)-naphthalene 1,2-oxide + H2O → 1,2-dihydronaphthalene-1,2-diol | cytosol | 3.3.2.9 | EPHX1 | - Closed in the default model.
MAR07015 | (1S,2R)-naphthalene 1,2-oxide → 1-naphthol | cytosol | - | - | - Closed in the default model.
MAR07016 | (1S,2R)-naphthalene 1,2-oxide → 2-naphthol | cytosol | - | - | - Closed in the default model.
MAR07017 | aflatoxin B1 + H+ + NADPH + O2 → aflatoxin Q1 + H2O + NADP+ | cytosol | 1.14.14.1 | CYP3A43 or CYP3A5 or CYP2C18 or CYP1B1 or CYP2C9 or CYP2C8 or CYP1A1 or CYP3A4 or CYP3A7 or CYP2C19 | - Closed in the default model.
MAR07018 | aflatoxin B1 + H+ + NADPH + O2 → aflatoxin M1 + H2O + NADP+ | cytosol | 1.14.14.1 | CYP1A2 | - Closed in the default model.
MAR07019 | aflatoxin M1 + H+ + NADPH + O2 → aflatoxin M1-8,9-epoxide + H2O + NADP+ | cytosol | 1.14.14.1 | CYP3A43 or CYP3A5 or CYP2C18 or CYP1B1 or CYP2C9 or CYP2C8 or CYP1A1 or CYP3A4 or CYP3A7 or CYP2C19 | - Closed in the default model.
MAR07020 | aflatoxin B1 + H+ + NADPH + O2 → aflatoxin B1-endo-8,9-epoxide + H2O + NADP+ | cytosol | 1.14.14.1 | CYP1A2 | - Closed in the default model.
MAR07021 | aflatoxin B1 + H+ + NADPH + O2 → aflatoxin B1-exo-8,9-epoxide + H2O + NADP+ | cytosol | 1.14.14.1 | CYP3A43 or CYP3A5 or CYP2C18 or CYP1B1 or CYP2C9 or CYP2C8 or CYP1A1 or CYP3A4 or CYP3A7 or CYP2C19 or CYP3A7-CYP3A51P | - Closed in the default model.
MAR07023 | aflatoxin B1-exo-8,9-epoxide + H2O → aflatoxin B1 diol | cytosol | 3.3.2.9 | EPHX1 | - Closed in the default model.
MAR07024 | aflatoxin B1 diol → aflatoxin B1 dialdehyde + H+ | cytosol | - | - | - Closed in the default model.
MAR07025 | aflatoxin B1 dialdehyde + 2 H+ → 1,2,3,4-tetrahydro-alpha,7-dihydroxy-beta-(hydroxymethyl)-9-methoxy-3,4-dioxocyclopenta[c][1]benzopyran-6-propanal | cytosol | 1.1.1.11 | AKR7A2 or AKR7A3 | - Closed in the default model.
MAR07026 | 1,2,3,4-tetrahydro-alpha,7-dihydroxy-beta-(hydroxymethyl)-9-methoxy-3,4-dioxocyclopenta[c][1]benzopyran-6-propanal + 3 H+ → 6-[2,3-dihydroxy-1-(hydroxymethyl)propyl]-1,2-dihydro-7-hydroxy-9-methoxy-cyclopenta[c][1]benzopyran-3,4-dione | cytosol | 1.1.1.11 | AKR7A2 or AKR7A3 | - Closed in the default model.
MAR07027 | aflatoxin B1 dialdehyde + 2 H+ → alpha-(1,2-dihydroxyethyl)-1,2,3,4-tetrahydro-7-hydroxy-9-methoxy-3,4-dioxocyclopenta[c][1]benzopyran-6-acetaldehyde | cytosol | 1.1.1.11 | AKR7A2 or AKR7A3 | - Closed in the default model.
MAR07028 | alpha-(1,2-dihydroxyethyl)-1,2,3,4-tetrahydro-7-hydroxy-9-methoxy-3,4-dioxocyclopenta[c][1]benzopyran-6-acetaldehyde + 3 H+ → 6-[2,3-dihydroxy-1-(hydroxymethyl)propyl]-1,2-dihydro-7-hydroxy-9-methoxy-cyclopenta[c][1]benzopyran-3,4-dione | cytosol | 1.1.1.11 | AKR7A2 or AKR7A3 | - Closed in the default model.
MAR07030 | H+ + NADPH + O2 + trichloroethene → H2O + NADP+ + TAG epoxide | cytosol | 1.14.14.1 | CYP3A43 or CYP3A5 or CYP2C18 or CYP1B1 or CYP2C9 or CYP2C8 or CYP1A1 or CYP3A4 or CYP3A7 or CYP2C19 or CYP3A7-CYP3A51P | - Closed in the default model.
MAR07031 | TAG epoxide → dichloroacetyl chloride | cytosol | - | - | - Closed in the default model.
MAR07032 | dichloroacetyl chloride + 2 NADPH + O2 → chloride + dichloroacetate + H2O + 2 NADP+ | cytosol | - | - | - Closed in the default model.
MAR07033 | H+ + NADPH + O2 + trichloroethene → chloral + H2O + NADP+ | cytosol | 1.14.14.1 | CYP3A43 or CYP3A5 or CYP2C18 or CYP1B1 or CYP2C9 or CYP2C8 or CYP1A1 or CYP3A4 or CYP3A7 or CYP2C19 or CYP3A7-CYP3A51P | - Closed in the default model.
MAR07034 | chloral + H2O → chloral hydrate | cytosol | - | - | - Closed in the default model.
MAR07035 | chloral hydrate + NAD+ → 2 H+ + NADH + trichloroacetate | cytosol | 1.2.1.5 | ALDH3B1 or ALDH3A1 or ALDH3B2 or ALDH1A3 | - Closed in the default model.
MAR07037 | NADPH + trichloroacetate → chloride + dichloroacetate + NADP+ | cytosol | - | - | - Closed in the default model.
MAR07038 | chloral hydrate + H+ + NADH → H2O + NAD+ + trichloroethanol | cytosol | 1.1.1.1 | ADHFE1 or ADH6 or ADH1A or ADH7 or ADH1B or ADH5 or ADH4 or ADH1C | - Closed in the default model.
MAR07036 | H+ + 2 NADPH + 2 O2 + trichloroethanol → 3 H2O + 2 NADP+ + trichloroacetate | cytosol | 1.14.14.1 | CYP3A43 or CYP3A5 or CYP2C18 or CYP1B1 or CYP2C9 or CYP2C8 or CYP1A1 or CYP3A4 or CYP3A7 or CYP2C19 or CYP3A7-CYP3A51P | - Closed in the default model.
MAR07039 | trichloroethanol + UDP-glucuronate → H+ + trichloroethanol glucuronide + UDP | cytosol | 2.4.1.17 | UGT2B10 or UGT2A3 or UGT2B28 or UGT3A1 or UGT2B4 or UGT1A6 or UGT3A2 or UGT2B7 or UGT2A1 or UGT2B15 or UGT2B17 or UGT2B11 or UGT1A5 or UGT1A9 or UGT1A1 or UGT1A8 or UGT1A10 or UGT1A3 or UGT1A7 or UGT1A4 | - Closed in the default model.
MAR07040 | bromobenzene + H+ + NADPH + O2 → bromobenzene-3,4-oxide + H2O + NADP+ | cytosol | 1.14.14.1 | CYP3A43 or CYP3A5 or CYP2C18 or CYP1B1 or CYP2C9 or CYP2C8 or CYP1A1 or CYP3A4 or CYP3A7 or CYP2C19 or CYP3A7-CYP3A51P | - Closed in the default model.
MAR07042 | bromobenzene-3,4-oxide + H2O → bromobenzene-3,4-dihydrodiol | cytosol | 3.3.2.9 | EPHX1 | - Closed in the default model.
MAR07047 | bromobenzene-3,4-dihydrodiol → 4-bromocatechol + 2 H+ | cytosol | - | - | - Closed in the default model.
MAR07046 | 4-bromocatechol → 4-bromo-3,5-cyclohexadiene-1,2-dione + 2 H+ | cytosol | - | - | - Closed in the default model.
MAR07043 | bromobenzene-3,4-oxide → 4-bromophenol | cytosol | - | - | - Closed in the default model.
MAR07044 | 4-bromophenol + H+ + NADPH + O2 → 4-bromophenol-2,3-epoxide + H2O + NADP+ | cytosol | 1.14.14.1 | CYP2E1 | - Closed in the default model.
MAR07045 | 4-bromophenol-2,3-epoxide → 4-bromocatechol | cytosol | - | - | - Closed in the default model.
MAR07048 | bromobenzene + H+ + NADPH + O2 → bromobenzene-2,3-oxide + H2O + NADP+ | cytosol | 1.14.14.1 | CYP3A43 or CYP3A5 or CYP2C18 or CYP1B1 or CYP2C9 or CYP2C8 or CYP1A1 or CYP3A4 or CYP3A7 or CYP2C19 or CYP3A7-CYP3A51P | - Closed in the default model.
MAR07049 | 2-bromophenol → bromobenzene-2,3-oxide | cytosol | - | - | - Closed in the default model.
MAR07052 | 7,12-dimethylbenz[a]anthracene + H+ + NADPH + O2 → 1a,11b-dihydro-4,9-dimethylbenz[a]anthra[3,4-b]oxirene + H2O + NADP+ | cytosol | 1.14.14.1 | CYP1B1 | - Closed in the default model.
MAR07055 | 1a,11b-dihydro-4,9-dimethylbenz[a]anthra[3,4-b]oxirene + H2O → trans-3,4-dihydro-3,4-dihydroxy-7,12-dimethylbenz[a]anthracene | cytosol | 3.3.2.9 | EPHX1 | - Closed in the default model.
MAR07056 | H+ + NADPH + O2 + trans-3,4-dihydro-3,4-dihydroxy-7,12-dimethylbenz[a]anthracene → (1aalpha,2beta,3alpha,11calpha)-1a,2,3,11c-tetrahydro-6,11-dimethylbenzo[6,7]phenanthro[3,4-b]oxirene-2,3-diol + H2O + NADP+ | cytosol | 1.14.14.1 | CYP3A43 or CYP3A5 or CYP2C18 or CYP1B1 or CYP2C9 or CYP2C8 or CYP1A1 or CYP3A4 or CYP3A7 or CYP2C19 or CYP3A7-CYP3A51P | - Closed in the default model.
MAR07053 | 7,12-dimethylbenz[a]anthracene + H+ + NADPH + O2 → 7-hydroxymethyl-12-methylbenz[a]anthracene + H2O + NADP+ | cytosol | 1.14.14.1 | CYP3A43 or CYP3A5 or CYP2C18 or CYP1B1 or CYP2C9 or CYP2C8 or CYP1A1 or CYP3A4 or CYP3A7 or CYP2C19 | - Closed in the default model.
MAR07057 | 7-hydroxymethyl-12-methylbenz[a]anthracene + PAPS → 7-hydroxymethyl-12-methylbenz[a]anthracene sulfate + PAP | cytosol | 2.8.2.14 | SULT2A1 | - Closed in the default model.
MAR07054 | 7,12-dimethylbenz[a]anthracene + H+ + NADPH + O2 → 7,12-dimethylbenz[a]anthracene 5,6-oxide + H2O + NADP+ | cytosol | 1.14.14.1 | CYP3A43 or CYP3A5 or CYP2C18 or CYP1B1 or CYP2C9 or CYP2C8 or CYP1A1 or CYP3A4 or CYP3A7 or CYP2C19 or CYP3A7-CYP3A51P | - Closed in the default model.
MAR07058 | 7,12-dimethylbenz[a]anthracene 5,6-oxide + H2O → trans-5,6-dihydro-5,6-dihydroxy-7,12-dimethylbenz[a]anthracene | cytosol | 3.3.2.9 | EPHX1 | - Closed in the default model.
MAR07059 | 4-(n-nitrosomethylamino)-1-(3-pyridyl)-1-butanone + H+ + NADPH → 4-(methylnitrosamino)-1-(3-pyridyl)-1-butanol + NADP+ | cytosol | 1.1.1.146, 1.1.1.184, 1.3.1.20 | DHDH or HSD11B1 or AKR1C2 or CBR1 or CBR3 or AKR1C1 or AKR1C3 or AKR1C4 | - Closed in the default model.
MAR07063 | 4-(methylnitrosamino)-1-(3-pyridyl)-1-butanol + H+ + NADPH + O2 → 1-(methylnitrosoamino)-4-(3-pyridinyl)-1,4-butanediol + H2O + NADP+ | cytosol | - | CYP2A13 | - Closed in the default model.
MAR07073 | 1-(methylnitrosoamino)-4-(3-pyridinyl)-1,4-butanediol → 5-(3-pyridyl)-2-hydroxytetrahydrofuran + N-nitrosomethanamine | cytosol | - | - | - Closed in the default model.
MAR07074 | 5-(3-pyridyl)-2-hydroxytetrahydrofuran + NADPH + O2 → gamma-hydroxy-3-pyridinebutanoate + H2O + NADP+ | cytosol | - | - | - Closed in the default model.
MAR07064 | 4-(methylnitrosamino)-1-(3-pyridyl)-1-butanol + H+ + NADPH + O2 → alpha-[3-[(hydroxymethyl)nitrosoamino]propyl]-3-pyridinemethanol + H2O + NADP+ | cytosol | - | CYP2A13 | - Closed in the default model.
MAR07077 | alpha-[3-[(hydroxymethyl)nitrosoamino]propyl]-3-pyridinemethanol → alpha-[3-(nitrosoamino)propyl]-3-pyridinemethanol + formaldehyde | cytosol | - | - | - Closed in the default model.
MAR07075 | alpha-[3-(nitrosoamino)propyl]-3-pyridinemethanol → 1-(3-pyridinyl)-1,4-butanediol + nitrogen | cytosol | - | - | - Closed in the default model.
MAR07076 | 1-(3-pyridinyl)-1,4-butanediol + NADPH + O2 → gamma-hydroxy-3-pyridinebutanoate + 2 H+ + H2O + NADP+ | cytosol | - | - | - Closed in the default model.
MAR07065 | 4-(methylnitrosamino)-1-(3-pyridyl)-1-butanol + UDP-glucuronate → 4-(methylnitrosamino)-1-(3-pyridyl)-1-butanol glucuronide + UDP | cytosol | 2.4.1.17 | UGT2B10 or UGT2A3 or UGT2B28 or UGT3A1 or UGT2B4 or UGT1A6 or UGT3A2 or UGT2B7 or UGT2A1 or UGT2B15 or UGT2B17 or UGT2B11 or UGT1A5 or UGT1A9 or UGT1A1 or UGT1A8 or UGT1A10 or UGT1A3 or UGT1A7 or UGT1A4 | - Closed in the default model.
MAR07066 | 4-(methylnitrosamino)-1-(3-pyridyl)-1-butanol + UDP-glucuronate → NNAL-N-glucuronide + UDP | cytosol | 2.4.1.17 | UGT2B10 or UGT2A3 or UGT2B28 or UGT3A1 or UGT2B4 or UGT1A6 or UGT3A2 or UGT2B7 or UGT2A1 or UGT2B15 or UGT2B17 or UGT2B11 or UGT1A5 or UGT1A9 or UGT1A1 or UGT1A8 or UGT1A10 or UGT1A3 or UGT1A7 or UGT1A4 | - Closed in the default model.
MAR07067 | 4-(methylnitrosamino)-1-(3-pyridyl)-1-butanol + H+ + NADPH + O2 → 4-(methylnitrosamino)-1-(3-pyridyl-N-oxide)-1-butanol + H2O + NADP+ | cytosol | - | - | - Closed in the default model.
MAR07060 | 4-(n-nitrosomethylamino)-1-(3-pyridyl)-1-butanone + H+ + NADPH + O2 → 4-[(hydroxymethyl)nitrosoamino]-1-(3-pyridinyl)-1-butanone + H2O + NADP+ | cytosol | 1.14.14.1 | CYP3A43 or CYP3A5 or CYP2C18 or CYP1B1 or CYP2C9 or CYP2C8 or CYP1A1 or CYP3A4 or CYP3A7 or CYP2C19 or CYP3A7-CYP3A51P | - Closed in the default model.
MAR07068 | 4-[(hydroxymethyl)nitrosoamino]-1-(3-pyridinyl)-1-butanone → 4-(nitrosoamino)-1-(3-pyridinyl)-1-butanone + formaldehyde | cytosol | - | - | - Closed in the default model.
MAR07069 | 4-(nitrosoamino)-1-(3-pyridinyl)-1-butanone → 4-hydroxy-1-(3-pyridinyl)-1-butanone + nitrogen | cytosol | - | - | - Closed in the default model.
MAR07070 | 4-hydroxy-1-(3-pyridinyl)-1-butanone + NADPH + O2 → 3-succinoylpyridine + H+ + H2O + NADP+ | cytosol | - | - | - Closed in the default model.
MAR07061 | 4-(n-nitrosomethylamino)-1-(3-pyridyl)-1-butanone + H+ + NADPH + O2 → 4-hydroxy-4-(methylnitrosoamino)-1-(3-pyridinyl)-1-butanone + H2O + NADP+ | cytosol | 1.14.14.1 | CYP2D6 or CYP2E1 or CYP2A13 or CYP2A7 or CYP2A6 | - Closed in the default model.
MAR07071 | 4-hydroxy-4-(methylnitrosoamino)-1-(3-pyridinyl)-1-butanone → 4-oxo-1-(3-pyridyl)-1-butanone + N-nitrosomethanamine | cytosol | - | - | - Closed in the default model.
MAR07072 | 4-oxo-1-(3-pyridyl)-1-butanone + H+ + NADPH + O2 → 3-succinoylpyridine + H2O + NADP+ | cytosol | - | - | - Closed in the default model.
MAR07062 | 4-(n-nitrosomethylamino)-1-(3-pyridyl)-1-butanone + H+ + NADPH + O2 → 4-(methylnitrosamino)-1-(1-oxido-3-pyridinyl)-1-butanone + H2O + NADP+ | cytosol | - | - | -
MAR07078 | 1-nitronaphthalene + 2 H+ + NADPH + O2 → 1-nitronaphthalene-5,6-oxide + H2O + NADP+ | cytosol | 1.14.14.1 | CYP3A43 or CYP3A5 or CYP2C18 or CYP1B1 or CYP2C9 or CYP2C8 or CYP1A1 or CYP3A4 or CYP3A7 or CYP2C19 or CYP3A7-CYP3A51P | - Closed in the default model.
MAR07081 | 1-nitronaphthalene-5,6-oxide + H2O → 1-nitro-5,6-dihydroxy-dihydronaphthalene | cytosol | 3.3.2.9 | EPHX1 | - Closed in the default model.
MAR07082 | 1-nitronaphthalene + 2 H+ + NADPH + O2 → 1-nitronaphthalene-7,8-oxide + H2O + NADP+ | cytosol | 1.14.14.1 | CYP3A43 or CYP3A5 or CYP2C18 or CYP1B1 or CYP2C9 or CYP2C8 or CYP1A1 or CYP3A4 or CYP3A7 or CYP2C19 or CYP3A7-CYP3A51P | - Closed in the default model.
MAR07085 | 1-nitronaphthalene + 3 H+ → 1-nitrosonaphthalene + H2O | cytosol | - | - | - Closed in the default model.
MAR07086 | 1-nitrosonaphthalene + 2 H+ → N-hydroxy-1-aminonaphthalene | cytosol | - | - | - Closed in the default model.
MAR07087 | 2 H+ + N-hydroxy-1-aminonaphthalene → 1-naphthylamine + H2O | cytosol | - | - | - Closed in the default model.
MAR07088 | 1,1-dichloroethylene + H+ + NADPH + O2 → 2,2-dichloroacetaldehyde + H2O + NADP+ | cytosol | 1.14.14.1 | CYP3A43 or CYP3A5 or CYP2C18 or CYP1B1 or CYP2C9 or CYP2C8 or CYP1A1 or CYP3A4 or CYP3A7 or CYP2C19 or CYP3A7-CYP3A51P | - Closed in the default model.
MAR07090 | 2,2-dichloroacetaldehyde + H2O → 2,2-dichloro-1,1-ethanediol | cytosol | - | - | - Closed in the default model.
MAR07099 | 1,2-dibromoethane + NADPH + O2 → 2-bromoacetaldehyde + H2O + hydrobromic acid + NADP+ | cytosol | 1.14.14.1 | CYP2E1 | - Closed in the default model.
MAR07688 | PAPS + PNP → 4-nitrophenyl-sulfate + H+ + PAP | cytosol | 2.8.2.1 | SULT1A1 or SULT1A2 or SULT1A4 or SULT1A3 | - Closed in the default model.
MAR08032 | debrisoquin + H+ + NADPH + O2 → 4-hydroxy-debrisoquine + H2O + NADP+ | cytosol | 1.14.13.- | CYP2C9 or CYP2C19 | -
MAR08034 | H+ + NADPH + O2 + PNP → 4-nitrocatechol + H2O + NADP+ | cytosol | 1.14.13.- | CYP2E1 | - Closed in the default model.
MAR08036 | H+ + lauric acid + NADPH + O2 → 12-hydroxydodecanoic acid + H2O + NADP+ | cytosol | 1.14.15.3 | CYP4A22 or CYP4A11 | - Closed in the default model.
MAR08037 | H+ + myristic acid + NADPH + O2 → 14-hydroxytetradecanoic acid + H2O + NADP+ | cytosol | 1.14.15.3 | CYP4A22 or CYP4A11 | - Closed in the default model.
MAR08038 | H+ + NADPH + O2 + palmitate → 16-hydroxyhexadecanoic acid + H2O + NADP+ | cytosol | 1.14.15.3 | CYP4A22 or CYP4A11 | -
MAR08040 | coumarin + H+ + NADPH + O2 → H2O + NADP+ + umbelliferone | cytosol | 1.14.14.1 | CYP2A13 or CYP2A7 or CYP2A6 | - Closed in the default model.
MAR08043 | antipyrine + H+ + NADPH + 0.5 O2 → edaravone + methanol + NADP+ | cytosol | 1.14.14.1 | CYP2C18 | -
MAR08046 | H+ + NADPH + O2 + omeprazole → 5-hydroxy-omeprazole + H2O + NADP+ | cytosol | 1.14.13.- | CYP2C19 | -
MAR08049 | H+ + NADPH + O2 + paclitaxel → 6-hydroxypaclitaxel + H2O + NADP+ | cytosol | 1.14.14.1 | CYP2C8 | - Closed in the default model.
MAR08052 | H+ + NADPH + O2 + tolbutamide → 4-hydroxy-tolbutamide + H2O + NADP+ | cytosol | 1.14.13.- | CYP2C9 | - Closed in the default model.
MAR08055 | H+ + NADPH + nifedipine + O2 → H2O + hydroxy-nifedipine + NADP+ | cytosol | 1.14.13.32 | CYP3A4 | - Closed in the default model.
MAR08059 | ebastine + H+ + NADPH + O2 → H2O + hydroxylated-ebastine + NADP+ | endoplasmic reticulum | 1.14.14.1 | CYP4F12 | - Closed in the default model.
MAR08596 | H+ + limonene + NADPH + O2 → (-)-trans-carveol + H2O + NADP+ | cytosol | 1.14.13.80 | CYP2C9 or CYP2C19 | -
MAR08598 | H+ + limonene + NADPH + O2 → H2O + NADP+ + perillyl alcohol | cytosol | - | CYP2C9 or CYP2C19 | - Closed in the default model.
MAR08601 | (+)-alpha-pinene + H+ + NADPH + O2 → alpha-pinene-oxide + H2O + NADP+ | cytosol | - | CYP2C9 or CYP2C19 | - Closed in the default model.
MAR09569 | 4-nitrophenyl-phosphate + H2O → Pi + PNP | extracellular | 3.1.3.1, 3.1.3.2, 3.1.3.41 | ALDH3B1 or ACP3 or ACP5 or ACP2 or ACP4 or ACP1 or PXYLP1 or ALPL or ACP6 or ALPP or ALPG or ALPI or ALDH1A3 | 11797369, 1730777, 388794 Closed in the default model.
Boundary reactions, extracellular, both ways: lovastatin-hydroxyacid form.
Boundary reactions, extracellular, closed by default: pitavastatin-M13.

Genes: CYP3A43, CYP3A5, CYP2C18, CYP1B1, CYP2C9, CYP2C8, CYP1A1, CYP3A4, CYP3A7, CYP2C19, CYP3A7-CYP3A51P, MGST1, GSTO2, GSTP1, MGST2, GSTT2, GSTM1, GSTM5, GSTM3, MGST3, GSTO1, GSTM4, GSTA4, GSTA3, GSTA5, GSTK1, GSTM2, GSTA1, GSTA2, EPHX1, DHDH, AKR1C2, AKR1C1, AKR1C3, AKR1C4, CYP1A2, AKR7A2, AKR7A3, ALDH3B1, ALDH3A1, ALDH3B2, ALDH1A3, ADHFE1, ADH6, ADH1A, ADH7, ADH1B, ADH5, ADH4, ADH1C, UGT2B10, UGT2A3, UGT2B28, UGT3A1, UGT2B4, UGT1A6, UGT3A2, UGT2B7, UGT2A1, UGT2B15, UGT2B17, UGT2B11, UGT1A5, UGT1A9, UGT1A1, UGT1A8, UGT1A10, UGT1A3, UGT1A7, UGT1A4, CYP2E1, SULT2A1, HSD11B1, CBR1, CBR3, CYP2D6, CYP2A13, CYP2A7, CYP2A6, GSTT2B, SULT1A1, SULT1A2, SULT1A4, SULT1A3, CYP4A22, CYP4A11, CYP4F12, ACP3, ACP5, ACP2, ACP4, ACP1, PXYLP1, ALPL, ACP6, ALPP, ALPG, ALPI